# Selenocompound metabolism - Citrobacter sp. FDAARGOS_156
KEGG pathway cif00450
Organism: Citrobacter sp. FDAARGOS_156 (Prokaryotes > Bacteria > Enterobacteria > Citrobacter)
Derived from the reference map by orthology, which does not show that the pathway is active here.
Class: Metabolism > Metabolism of other amino acids

Reactions:
  L-Selenocysteine => L-Alanine + Hydrogen selenide. L-Selenocysteine + Reduced acceptor <=> Hydrogen selenide + L-Alanine + Acceptor (R03599, EC 4.4.1.16). Catalysed by cysteine desulfurase / selenocysteine lyase: AL515_11075.
  Hydrogen selenide => Selenophosphoric acid. ATP + Hydrogen selenide + H2O <=> AMP + Selenophosphoric acid + Orthophosphate (R03595, EC 2.7.9.3). Catalysed by selenide, water dikinase: AL515_10655.
  L-Seryl-tRNA(Sec) + Selenophosphoric acid => L-Selenocysteinyl-tRNA(Sec). L-Seryl-tRNA(Sec) + Selenophosphoric acid <=> L-Selenocysteinyl-tRNA(Sec) + Orthophosphate (R08219, EC 2.9.1.1). Catalysed by L-seryl-tRNA(Ser) seleniumtransferase: AL515_00510, AL515_04075.
  Selenate => Adenylyl selenate. ATP + Selenate <=> Diphosphate + Adenylyl selenate (R04929, EC 2.7.7.4). Catalysed by sulfate adenylyltransferase subunit 1: AL515_18440; sulfate adenylyltransferase subunit 2: AL515_18445.
  L-Selenocysteine => L-Selenocystathionine. O-Phosphorylhomoserine + L-Selenocysteine <=> L-Selenocystathionine + Orthophosphate (R04944, EC 2.5.1.48). Catalysed by cystathionine gamma-synthase: AL515_02350.
  L-Selenocystathionine => Selenohomocysteine. L-Selenocystathionine + H2O <=> Selenohomocysteine + Ammonia + Pyruvate (R04941, EC 4.4.1.13). Catalysed by cysteine-S-conjugate beta-lyase: AL515_04445, AL515_19675; cysteine-S-conjugate beta-lyase: AL515_11675, AL515_17790.
  Selenohomocysteine => L-Selenomethionine. Selenohomocysteine + 5-Methyltetrahydropteroyltri-L-glutamate <=> L-Selenomethionine + Tetrahydropteroyltri-L-glutamate (R09365, EC 2.1.1.13, 2.1.1.14). Catalysed by 5-methyltetrahydrofolate--homocysteine methyltransferase: AL515_02745; 5-methyltetrahydropteroyltriglutamate--homocysteine methyltransferase: AL515_01795.
  L-Selenomethionine => Methaneselenol. L-Selenomethionine + H2O <=> Methaneselenol + Ammonia + 2-Oxobutanoate (R04770, EC 4.4.1.11). Catalysed by methionine-gamma-lyase: megL (AL515_00215).
  L-Selenomethionine => Selenomethionyl-tRNA(Met). ATP + L-Selenomethionine + tRNA(Met) <=> AMP + Diphosphate + Selenomethionyl-tRNA(Met) (R04773, EC 6.1.1.10). Catalysed by methionyl-tRNA synthetase: metG (AL515_15095).
  L-Selenocysteine => L-Selenocystathionine. O-Succinyl-L-homoserine + L-Selenocysteine <=> L-Selenocystathionine + Succinate (R04946, EC 2.5.1.48). Catalysed by cystathionine gamma-synthase: AL515_02350.
  Selenite => Hydrogen selenide. Hydrogen selenide + 3 NADP+ + 3 H2O <=> Selenite + 3 NADPH + 5 H+ (R03596, EC 1.8.1.9). Catalysed by thioredoxin reductase (NADPH): AL515_08960.
  Methylselenic acid => Methaneselenol. 2 NADPH + 2 H+ + Methylselenic acid <=> 2 NADP+ + 2 H2O + Methaneselenol (R09372, EC 1.8.1.9). Catalysed by thioredoxin reductase (NADPH): AL515_08960.
